Glycerophospholipid metabolism in Shewanella baltica (part 2 of 2)
Subsystem of Shewanella_baltica_S15_bc12_testmultiplegenomes (TheMEMOLab/SalmonMicrobialGenomeAtlas_SMGA), a genome-scale metabolic model of Shewanella baltica. It holds 153 reactions and 30 genes.

80. anteisoheptadecanoyl-CDPdiacylglycerolsn-glycerol-3-phosphate 3-phosphatidyltransferase
   CDP-1,2-dianteisoheptadecanoylglycerol (14-methyl-hexadecanoyl, anteiso-C17) + Glycerol 3-phosphate => CMP + proton + Phosphatidylglycerophosphate (14-methyl-hexadecanoyl, anteiso-C17)  (cytosol)
   Genes: Shewanella_baltica_S15_bc12__testmultiplegenomes.RAST.CDS.2675

81. anteisoheptadecanoyl-Phosphatidylglycerophosphate phosphohydrolase
   Water + Phosphatidylglycerophosphate (14-methyl-hexadecanoyl, anteiso-C17) => Phosphatidylglycerol (14-methyl-hexadecanoyl, anteiso-C17) + hydrogenphosphate  (cytosol)
   Genes: Shewanella_baltica_S15_bc12__testmultiplegenomes.RAST.CDS.1164 or Shewanella_baltica_S15_bc12__testmultiplegenomes.RAST.CDS.359

82. isotetradecanoyl-CDPdiacylglycerolsn-glycerol-3-phosphate 3-phosphatidyltransferase
   CDP-1,2-diisotetradecanoylglycerol (12-methyl-tridecanoyl, iso-C14) + Glycerol 3-phosphate => CMP + proton + Phosphatidylglycerophosphate (12-methyltridecanoyl, iso-C14)  (cytosol)
   Genes: Shewanella_baltica_S15_bc12__testmultiplegenomes.RAST.CDS.2675

83. isotetradecanoyl-Phosphatidylglycerophosphate phosphohydrolase
   Water + Phosphatidylglycerophosphate (12-methyltridecanoyl, iso-C14) => Phosphatidylglycerol (12-methyltridecanoyl, iso-C14) + hydrogenphosphate  (cytosol)
   Genes: Shewanella_baltica_S15_bc12__testmultiplegenomes.RAST.CDS.1164 or Shewanella_baltica_S15_bc12__testmultiplegenomes.RAST.CDS.359

84. isopentadecanoyl-CDPdiacylglycerolsn-glycerol-3-phosphate 3-phosphatidyltransferase
   CDP-1,2-diisopentadecanoylglycerol (13-methyl-tetradecanoyl, iso-C15) + Glycerol 3-phosphate => CMP + proton + Phosphatidylglycerophosphate (13-methyltetradecanoyl, iso-C15)  (cytosol)
   Genes: Shewanella_baltica_S15_bc12__testmultiplegenomes.RAST.CDS.2675

85. isopentadecanoyl-Phosphatidylglycerophosphate phosphohydrolase
   Water + Phosphatidylglycerophosphate (13-methyltetradecanoyl, iso-C15) => Phosphatidylglycerol (13-methyltetradecanoyl, iso-C15) + hydrogenphosphate  (cytosol)
   Genes: Shewanella_baltica_S15_bc12__testmultiplegenomes.RAST.CDS.1164 or Shewanella_baltica_S15_bc12__testmultiplegenomes.RAST.CDS.359

86. isohexadecanoyl-CDPdiacylglycerolsn-glycerol-3-phosphate 3-phosphatidyltransferase
   CDP-1,2-diisohexadecanoylglycerol (14-methyl-pentadecanoyl, iso-C16) + Glycerol 3-phosphate => CMP + proton + Phosphatidylglycerophosphate (14-methylpentadecanoyl, iso-C16)  (cytosol)
   Genes: Shewanella_baltica_S15_bc12__testmultiplegenomes.RAST.CDS.2675

87. isohexadecanoyl-Phosphatidylglycerophosphate phosphohydrolase
   Water + Phosphatidylglycerophosphate (14-methylpentadecanoyl, iso-C16) => Phosphatidylglycerol (14-methylpentadecanoyl, iso-C16) + hydrogenphosphate  (cytosol)
   Genes: Shewanella_baltica_S15_bc12__testmultiplegenomes.RAST.CDS.1164 or Shewanella_baltica_S15_bc12__testmultiplegenomes.RAST.CDS.359

88. isoheptadecanoyl-CDPdiacylglycerolsn-glycerol-3-phosphate 3-phosphatidyltransferase
   CDP-1,2-diisoheptadecanoylglycerol (15-methyl-hexadecanoyl, iso-C17) + Glycerol 3-phosphate => CMP + proton + Phosphatidylglycerophosphate (15-methyl-hexadecanoyl, iso-C17)  (cytosol)
   Genes: Shewanella_baltica_S15_bc12__testmultiplegenomes.RAST.CDS.2675

89. isoheptadecanoyl-Phosphatidylglycerophosphate phosphohydrolase
   Water + Phosphatidylglycerophosphate (15-methyl-hexadecanoyl, iso-C17) => Phosphatidylglycerol (15-methyl-hexadecanoyl, iso-C17) + hydrogenphosphate  (cytosol)
   Genes: Shewanella_baltica_S15_bc12__testmultiplegenomes.RAST.CDS.1164 or Shewanella_baltica_S15_bc12__testmultiplegenomes.RAST.CDS.359

90. diacylglycerol kinase (n-C18:1)
   1,2-Diacyl-sn-glycerol (dioctadec-11-enoyl, n-C18:1) + ATP => ADP + proton + 1,2-dioctadec-11-enoyl-sn-glycerol 3-phosphate  (cytosol)
   Genes: Shewanella_baltica_S15_bc12__testmultiplegenomes.RAST.CDS.1958

91. Glycerophosphodiester Phosphodiesterase (Glycerophosphocholine), EC 3.1.4.2, 3.1.4.46
   sn-Glycero-3-phosphocholine + Water => Choline + Glycerol 3-phosphate + proton  (cytosol)
   Genes: Shewanella_baltica_S15_bc12__testmultiplegenomes.RAST.CDS.95 or Shewanella_baltica_S15_bc12__testmultiplegenomes.RAST.CDS.714 or Shewanella_baltica_S15_bc12__testmultiplegenomes.RAST.CDS.572

92. Glycerophosphodiester phosphodiesterase (Glycerophosphoserine), EC 3.1.4.46
   Glycerophosphoserine + Water => Glycerol 3-phosphate + proton + L-serine  (cytosol)
   Genes: Shewanella_baltica_S15_bc12__testmultiplegenomes.RAST.CDS.714 or Shewanella_baltica_S15_bc12__testmultiplegenomes.RAST.CDS.572 or Shewanella_baltica_S15_bc12__testmultiplegenomes.RAST.CDS.95

93. anteisopentadecanoyl-CDPdiacylglycerol-serine O-phosphatidyltransferase
   CDP-1,2-dianteisopentadecanoylglycerol (12-methyl-tetradecanoyl, anteiso-C15) + L-serine => CMP + proton + Phosphatidylserine (12-methyl-tetradecanoyl, anteiso-C15)  (cytosol)
   Genes: Shewanella_baltica_S15_bc12__testmultiplegenomes.RAST.CDS.2359 or Shewanella_baltica_S15_bc12__testmultiplegenomes.RAST.CDS.3421

94. anteisopentadecanoyl-phosphatidylserine decarboxylase
   proton + Phosphatidylserine (12-methyl-tetradecanoyl, anteiso-C15) => Carbon dioxide + Phosphatidylethanolamine (12-methyl-tetradecanoyl, anteiso-C15)  (cytosol)
   Genes: Shewanella_baltica_S15_bc12__testmultiplegenomes.RAST.CDS.575

95. anteisoheptadecanoyl-CDPdiacylglycerol-serine O-phosphatidyltransferase
   CDP-1,2-dianteisoheptadecanoylglycerol (14-methyl-hexadecanoyl, anteiso-C17) + L-serine => CMP + proton + Phosphatidylserine (14-methyl-hexadecanoyl, anteiso-C17)  (cytosol)
   Genes: Shewanella_baltica_S15_bc12__testmultiplegenomes.RAST.CDS.2359 or Shewanella_baltica_S15_bc12__testmultiplegenomes.RAST.CDS.3421

96. anteisoheptadecanoyl-phosphatidylserine decarboxylase
   proton + Phosphatidylserine (14-methyl-hexadecanoyl, anteiso-C17) => Carbon dioxide + Phosphatidylethanolamine (14-methyl-hexadecanoyl, anteiso-C17)  (cytosol)
   Genes: Shewanella_baltica_S15_bc12__testmultiplegenomes.RAST.CDS.575

97. isotetradecanoyl-CDPdiacylglycerol-serine O-phosphatidyltransferase
   CDP-1,2-diisotetradecanoylglycerol (12-methyl-tridecanoyl, iso-C14) + L-serine => CMP + proton + Phosphatidylserine (12-methyl-tridecanoyl, iso-C14)  (cytosol)
   Genes: Shewanella_baltica_S15_bc12__testmultiplegenomes.RAST.CDS.2359 or Shewanella_baltica_S15_bc12__testmultiplegenomes.RAST.CDS.3421

98. isotetradecanoyl-phosphatidylserine decarboxylase
   proton + Phosphatidylserine (12-methyl-tridecanoyl, iso-C14) => Carbon dioxide + Phosphatidylethanolamine (12-methyl-tridecanoyl, iso-C14)  (cytosol)
   Genes: Shewanella_baltica_S15_bc12__testmultiplegenomes.RAST.CDS.575

99. isopentadecanoyl-CDPdiacylglycerol-serine O-phosphatidyltransferase
   CDP-1,2-diisopentadecanoylglycerol (13-methyl-tetradecanoyl, iso-C15) + L-serine => CMP + proton + Phosphatidylserine (13-methyl-tetradecanoyl, iso-C15)  (cytosol)
   Genes: Shewanella_baltica_S15_bc12__testmultiplegenomes.RAST.CDS.3421 or Shewanella_baltica_S15_bc12__testmultiplegenomes.RAST.CDS.2359

100. isopentadecanoyl-phosphatidylserine decarboxylase
   proton + Phosphatidylserine (13-methyl-tetradecanoyl, iso-C15) => Carbon dioxide + Phosphatidylethanolamine (13-methyl-tetradecanoyl, iso-C15)  (cytosol)
   Genes: Shewanella_baltica_S15_bc12__testmultiplegenomes.RAST.CDS.575

101. isohexadecanoyl-CDPdiacylglycerol-serine O-phosphatidyltransferase
   CDP-1,2-diisohexadecanoylglycerol (14-methyl-pentadecanoyl, iso-C16) + L-serine => CMP + proton + Phosphatidylserine (14-methyl-pentadecanoyl, iso-C16)  (cytosol)
   Genes: Shewanella_baltica_S15_bc12__testmultiplegenomes.RAST.CDS.3421 or Shewanella_baltica_S15_bc12__testmultiplegenomes.RAST.CDS.2359

102. isohexadecanoyl-phosphatidylserine decarboxylase
   proton + Phosphatidylserine (14-methyl-pentadecanoyl, iso-C16) => Carbon dioxide + Phosphatidylethanolamine (14-methyl-pentadecanoyl, iso-C16)  (cytosol)
   Genes: Shewanella_baltica_S15_bc12__testmultiplegenomes.RAST.CDS.575

103. isoheptadecanoyl-CDPdiacylglycerol-serine O-phosphatidyltransferase
   CDP-1,2-diisoheptadecanoylglycerol (15-methyl-hexadecanoyl, iso-C17) + L-serine => CMP + proton + Phosphatidylserine (15-methyl-hexadecanoyl, iso-C17)  (cytosol)
   Genes: Shewanella_baltica_S15_bc12__testmultiplegenomes.RAST.CDS.2359 or Shewanella_baltica_S15_bc12__testmultiplegenomes.RAST.CDS.3421

104. isoheptadecanoyl-phosphatidylserine decarboxylase
   proton + Phosphatidylserine (15-methyl-hexadecanoyl, iso-C17) => Carbon dioxide + Phosphatidylethanolamine (15-methyl-hexadecanoyl, iso-C17)  (cytosol)
   Genes: Shewanella_baltica_S15_bc12__testmultiplegenomes.RAST.CDS.575

105. anteisoheptadecanoyl-Diacylglycerol kinase
   1,2-Dianteisoheptadecanoyl-sn-glycerol + ATP => ADP + proton + 1,2-dianteisoheptadecanoyl-sn-glycerol 3-phosphate (14-methyl-hexadecanoyl, anteiso-C17)  (cytosol)
   Genes: Shewanella_baltica_S15_bc12__testmultiplegenomes.RAST.CDS.1958

106. anteisoheptadecanoyl-phosphatidate cytidylyltransferase
   CTP + proton + 1,2-dianteisoheptadecanoyl-sn-glycerol 3-phosphate (14-methyl-hexadecanoyl, anteiso-C17) => CDP-1,2-dianteisoheptadecanoylglycerol (14-methyl-hexadecanoyl, anteiso-C17) + Diphosphate  (cytosol)
   Genes: Shewanella_baltica_S15_bc12__testmultiplegenomes.RAST.CDS.1477

107. anteisopentadecanoyl-Diacylglycerol kinase
   1,2-Dianteisopentadecanoyl-sn-glycerol + ATP => ADP + proton + 1,2-dianteisopentadecanoyl-sn-glycerol 3-phosphate (12-methyl-tetradecanoyl, anteiso-C15)  (cytosol)
   Genes: Shewanella_baltica_S15_bc12__testmultiplegenomes.RAST.CDS.1958

108. anteisopentadecanoyl-phosphatidate cytidylyltransferase
   CTP + proton + 1,2-dianteisopentadecanoyl-sn-glycerol 3-phosphate (12-methyl-tetradecanoyl, anteiso-C15) => CDP-1,2-dianteisopentadecanoylglycerol (12-methyl-tetradecanoyl, anteiso-C15) + Diphosphate  (cytosol)
   Genes: Shewanella_baltica_S15_bc12__testmultiplegenomes.RAST.CDS.1477

109. isoheptadecanoyl-Diacylglycerol kinase
   1,2-Diisoheptadecanoyl-sn-glycerol + ATP => ADP + proton + 1,2-diisoheptadecanoyl-sn-glycerol 3-phosphate (15-methyl-hexadecanoyl, iso-C17)  (cytosol)
   Genes: Shewanella_baltica_S15_bc12__testmultiplegenomes.RAST.CDS.1958

110. isoheptadecanoyl-phosphatidate cytidylyltransferase
   CTP + proton + 1,2-diisoheptadecanoyl-sn-glycerol 3-phosphate (15-methyl-hexadecanoyl, iso-C17) => CDP-1,2-diisoheptadecanoylglycerol (15-methyl-hexadecanoyl, iso-C17) + Diphosphate  (cytosol)
   Genes: Shewanella_baltica_S15_bc12__testmultiplegenomes.RAST.CDS.1477

111. isohexadecanoyl-Diacylglycerol kinase
   1,2-Diisohexadecanoyl-sn-glycerol + ATP => ADP + proton + 1,2-diisohexadecanoyl-sn-glycerol 3-phosphate (14-methyl-pentadecanoyl, iso-C16)  (cytosol)
   Genes: Shewanella_baltica_S15_bc12__testmultiplegenomes.RAST.CDS.1958

112. isohexadecanoyl-phosphatidate cytidylyltransferase
   CTP + proton + 1,2-diisohexadecanoyl-sn-glycerol 3-phosphate (14-methyl-pentadecanoyl, iso-C16) => CDP-1,2-diisohexadecanoylglycerol (14-methyl-pentadecanoyl, iso-C16) + Diphosphate  (cytosol)
   Genes: Shewanella_baltica_S15_bc12__testmultiplegenomes.RAST.CDS.1477

113. isopentadecanoyl-Diacylglycerol kinase
   1,2-Diisopentadecanoyl-sn-glycerol + ATP => ADP + proton + 1,2-diisopentadecanoyl-sn-glycerol 3-phosphate (13-methyl-tetradecanoyl, iso-C15)  (cytosol)
   Genes: Shewanella_baltica_S15_bc12__testmultiplegenomes.RAST.CDS.1958

114. isopentadecanoyl-phosphatidate cytidylyltransferase
   CTP + proton + 1,2-diisopentadecanoyl-sn-glycerol 3-phosphate (13-methyl-tetradecanoyl, iso-C15) => CDP-1,2-diisopentadecanoylglycerol (13-methyl-tetradecanoyl, iso-C15) + Diphosphate  (cytosol)
   Genes: Shewanella_baltica_S15_bc12__testmultiplegenomes.RAST.CDS.1477

115. isotetradecanoyl-Diacylglycerol kinase
   1,2-Diisotetradecanoyl-sn-glycerol + ATP => ADP + proton + 1,2-diisotetradecanoyl-sn-glycerol 3-phosphate (12-methyl-tridecanoyl, iso-C14)  (cytosol)
   Genes: Shewanella_baltica_S15_bc12__testmultiplegenomes.RAST.CDS.1958

116. isotetradecanoyl-phosphatidate cytidylyltransferase
   CTP + proton + 1,2-diisotetradecanoyl-sn-glycerol 3-phosphate (12-methyl-tridecanoyl, iso-C14) => CDP-1,2-diisotetradecanoylglycerol (12-methyl-tridecanoyl, iso-C14) + Diphosphate  (cytosol)
   Genes: Shewanella_baltica_S15_bc12__testmultiplegenomes.RAST.CDS.1477

117. Lysophospholipase L1 (2-acylglycerophosphoethanolamine, n-C12:0)
   1-Acyl-sn-glycero-3-phosphoethanolamine (n-C12:0) + Water => laurate + sn-Glycero-3-phosphoethanolamine + proton  (cytosol)
   Genes: Shewanella_baltica_S15_bc12__testmultiplegenomes.RAST.CDS.4694

118. Glycerophosphodiester phosphodiesterase (Glycerophosphoethanolamine), EC 3.1.4.2, 3.1.4.46
   sn-Glycero-3-phosphoethanolamine + Water => Ethanolamine + Glycerol 3-phosphate + proton  (cytosol)
   Genes: Shewanella_baltica_S15_bc12__testmultiplegenomes.RAST.CDS.95 or Shewanella_baltica_S15_bc12__testmultiplegenomes.RAST.CDS.572 or Shewanella_baltica_S15_bc12__testmultiplegenomes.RAST.CDS.714

119. Lysophospholipase L1 (2-acylglycerophosphoethanolamine, n-C14:0)
   1-Acyl-sn-glycero-3-phosphoethanolamine (n-C14:0) + Water => sn-Glycero-3-phosphoethanolamine + proton + tetradecanoate (n-C14:0)  (cytosol)
   Genes: Shewanella_baltica_S15_bc12__testmultiplegenomes.RAST.CDS.4694

120. Lysophospholipase L1 (2-acylglycerophosphoethanolamine, n-C14:1)
   1-Acyl-sn-glycero-3-phosphoethanolamine (n-C14:1) + Water => sn-Glycero-3-phosphoethanolamine + proton + tetradecenoate (n-C14:1)  (cytosol)
   Genes: Shewanella_baltica_S15_bc12__testmultiplegenomes.RAST.CDS.4694

121. Lysophospholipase L1 (2-acylglycerophosphoethanolamine, n-C16:0)
   1-Acyl-sn-glycero-3-phosphoethanolamine (n-C16:0) + Water => sn-Glycero-3-phosphoethanolamine + proton + Hexadecanoate (n-C16:0)  (cytosol)
   Genes: Shewanella_baltica_S15_bc12__testmultiplegenomes.RAST.CDS.4694

122. Lysophospholipase L1 (2-acylglycerophosphoethanolamine, n-C16:1)
   1-Acyl-sn-glycero-3-phosphoethanolamine (n-C16:1) + Water => sn-Glycero-3-phosphoethanolamine + proton + Hexadecenoate (n-C16:1)  (cytosol)
   Genes: Shewanella_baltica_S15_bc12__testmultiplegenomes.RAST.CDS.4694

123. Lysophospholipase L1 (2-acylglycerophosphoglycerol, n-C12:0)
   1-Acyl-sn-glycero-3-phosphoglycerol (n-C12:0) + Water => laurate + Glycerophosphoglycerol + proton  (cytosol)
   Genes: Shewanella_baltica_S15_bc12__testmultiplegenomes.RAST.CDS.4694

124. Glycerophosphodiester phosphodiesterase (Glycerophosphoglycerol), EC 3.1.4.46
   Glycerophosphoglycerol + Water => Glycerol 3-phosphate + Glycerol + proton  (cytosol)
   Genes: Shewanella_baltica_S15_bc12__testmultiplegenomes.RAST.CDS.95 or Shewanella_baltica_S15_bc12__testmultiplegenomes.RAST.CDS.714 or Shewanella_baltica_S15_bc12__testmultiplegenomes.RAST.CDS.572

125. Glycerol dehydrogenase, EC 1.1.1.6
   Glycerol + Nicotinamide adenine dinucleotide => glycerone + proton + Nicotinamide adenine dinucleotide - reduced  (cytosol)
   Genes: Shewanella_baltica_S15_bc12__testmultiplegenomes.RAST.CDS.3528

126. Glycerol Kinase, EC 2.7.1.30
   ATP + Glycerol => ADP + Glycerol 3-phosphate + proton  (cytosol)
   Genes: Shewanella_baltica_S15_bc12__testmultiplegenomes.RAST.CDS.4230

127. Lysophospholipase L1 (2-acylglycerophosphoglycerol, n-C14:0)
   1-Acyl-sn-glycero-3-phosphoglycerol (n-C14:0) + Water => Glycerophosphoglycerol + proton + tetradecanoate (n-C14:0)  (cytosol)
   Genes: Shewanella_baltica_S15_bc12__testmultiplegenomes.RAST.CDS.4694

128. Lysophospholipase L1 (2-acylglycerophosphoglycerol, n-C14:1)
   1-Acyl-sn-glycero-3-phosphoglycerol (n-C14:1) + Water => Glycerophosphoglycerol + proton + tetradecenoate (n-C14:1)  (cytosol)
   Genes: Shewanella_baltica_S15_bc12__testmultiplegenomes.RAST.CDS.4694

129. Lysophospholipase L1 (2-acylglycerophosphoglycerol, n-C16:0)
   1-Acyl-sn-glycero-3-phosphoglycerol (n-C16:0) + Water => Glycerophosphoglycerol + proton + Hexadecanoate (n-C16:0)  (cytosol)
   Genes: Shewanella_baltica_S15_bc12__testmultiplegenomes.RAST.CDS.4694

130. Lysophospholipase L1 (2-acylglycerophosphoglycerol, n-C16:1)
   1-Acyl-sn-glycero-3-phosphoglycerol (n-C16:1) + Water => Glycerophosphoglycerol + proton + Hexadecenoate (n-C16:1)  (cytosol)
   Genes: Shewanella_baltica_S15_bc12__testmultiplegenomes.RAST.CDS.4694

131. Lysophospholipase L1 (2-acylglycerophosphoglycerol, n-C18:0)
   1-Acyl-sn-glycero-3-phosphoglycerol (n-C18:0) + Water => Glycerophosphoglycerol + proton + octadecanoate (n-C18:0)  (cytosol)
   Genes: Shewanella_baltica_S15_bc12__testmultiplegenomes.RAST.CDS.4694

132. Lysophospholipase L1 (2-acylglycerophosphoglycerol, n-C18:1)
   1-Acyl-sn-glycero-3-phosphoglycerol (n-C18:1) + Water => Glycerophosphoglycerol + proton + octadecenoate (n-C18:1)  (cytosol)
   Genes: Shewanella_baltica_S15_bc12__testmultiplegenomes.RAST.CDS.4694

133. Lysophospholipase L2 (2-acylglycerophosphotidate, n-C12:0), EC 3.1.1.5
   2-dodecanoyl-sn-glycerol 3-phosphate + Water => laurate + Glycerol 3-phosphate + 2 proton  (cytosol)
   Genes: Shewanella_baltica_S15_bc12__testmultiplegenomes.RAST.CDS.4694

134. Lysophospholipase L2 (2-acylglycerophosphotidate, n-C14:0), EC 3.1.1.5
   2-tetradecanoyl-sn-glycerol 3-phosphate + Water => Glycerol 3-phosphate + 2 proton + tetradecanoate (n-C14:0)  (cytosol)
   Genes: Shewanella_baltica_S15_bc12__testmultiplegenomes.RAST.CDS.4694

135. Lysophospholipase L2 (2-acylglycerophosphotidate, n-C14:1), EC 3.1.1.5
   2-tetradec-7-enoyl-sn-glycerol 3-phosphate + Water => Glycerol 3-phosphate + 2 proton + tetradecenoate (n-C14:1)  (cytosol)
   Genes: Shewanella_baltica_S15_bc12__testmultiplegenomes.RAST.CDS.4694

136. Lysophospholipase L2 (2-acylglycerophosphotidate, n-C16:0), EC 3.1.1.5
   2-hexadecanoyl-sn-glycerol 3-phosphate + Water => Glycerol 3-phosphate + 2 proton + Hexadecanoate (n-C16:0)  (cytosol)
   Genes: Shewanella_baltica_S15_bc12__testmultiplegenomes.RAST.CDS.4694

137. Lysophospholipase L2 (2-acylglycerophosphotidate, n-C16:1)
   2-hexadec-9-enoyl-sn-glycerol 3-phosphate + Water => Glycerol 3-phosphate + 2 proton + Hexadecenoate (n-C16:1)  (cytosol)
   Genes: Shewanella_baltica_S15_bc12__testmultiplegenomes.RAST.CDS.4694

138. Lysophospholipase L2 (2-acylglycerophosphotidate, n-C18:1)
   2-octadec-11-enoyl-sn-glycerol 3-phosphate + Water => Glycerol 3-phosphate + 2 proton + octadecenoate (n-C18:1)  (cytosol)
   Genes: Shewanella_baltica_S15_bc12__testmultiplegenomes.RAST.CDS.4694

139. Lysophospholipase L2 (2-acylglycerophosphoethanolamine, n-C12:0)
   2-Acyl-sn-glycero-3-phosphoethanolamine (n-C12:0) + Water => laurate + sn-Glycero-3-phosphoethanolamine + proton  (cytosol)
   Genes: Shewanella_baltica_S15_bc12__testmultiplegenomes.RAST.CDS.4694

140. Lysophospholipase L2 (2-acylglycerophosphoethanolamine, n-C14:0)
   2-Acyl-sn-glycero-3-phosphoethanolamine (n-C14:0) + Water => sn-Glycero-3-phosphoethanolamine + proton + tetradecanoate (n-C14:0)  (cytosol)
   Genes: Shewanella_baltica_S15_bc12__testmultiplegenomes.RAST.CDS.4694

141. Lysophospholipase L2 (2-acylglycerophosphoethanolamine, n-C14:1)
   2-Acyl-sn-glycero-3-phosphoethanolamine (n-C14:1) + Water => sn-Glycero-3-phosphoethanolamine + proton + tetradecenoate (n-C14:1)  (cytosol)
   Genes: Shewanella_baltica_S15_bc12__testmultiplegenomes.RAST.CDS.4694

142. Lysophospholipase L2 (2-acylglycerophosphoethanolamine, n-C16:0), EC 3.1.1.5
   2-Acyl-sn-glycero-3-phosphoethanolamine (n-C16:0) + Water => sn-Glycero-3-phosphoethanolamine + proton + Hexadecanoate (n-C16:0)  (cytosol)
   Genes: Shewanella_baltica_S15_bc12__testmultiplegenomes.RAST.CDS.4694

143. Lysophospholipase L2 (2-acylglycerophosphoethanolamine, n-C16:1)
   2-Acyl-sn-glycero-3-phosphoethanolamine (n-C16:1) + Water => sn-Glycero-3-phosphoethanolamine + proton + Hexadecenoate (n-C16:1)  (cytosol)
   Genes: Shewanella_baltica_S15_bc12__testmultiplegenomes.RAST.CDS.4694

144. Lysophospholipase L2 (2-acylglycerophosphoethanolamine, n-C18:0), EC 3.1.1.5
   2-Acyl-sn-glycero-3-phosphoethanolamine (n-C18:0) + Water => sn-Glycero-3-phosphoethanolamine + proton + octadecanoate (n-C18:0)  (cytosol)
   Genes: Shewanella_baltica_S15_bc12__testmultiplegenomes.RAST.CDS.4694

145. Lysophospholipase L2 (2-acylglycerophosphoethanolamine, n-C18:1)
   2-Acyl-sn-glycero-3-phosphoethanolamine (n-C18:1) + Water => sn-Glycero-3-phosphoethanolamine + proton + octadecenoate (n-C18:1)  (cytosol)
   Genes: Shewanella_baltica_S15_bc12__testmultiplegenomes.RAST.CDS.4694

146. Lysophospholipase L2 (2-acylglycerophosphoglycerol, n-C12:0)
   2-Acyl-sn-glycero-3-phosphoglycerol (n-C12:0) + Water => laurate + Glycerophosphoglycerol + proton  (cytosol)
   Genes: Shewanella_baltica_S15_bc12__testmultiplegenomes.RAST.CDS.4694

147. Lysophospholipase L2 (2-acylglycerophosphoglycerol, n-C14:0)
   2-Acyl-sn-glycero-3-phosphoglycerol (n-C14:0) + Water => Glycerophosphoglycerol + proton + tetradecanoate (n-C14:0)  (cytosol)
   Genes: Shewanella_baltica_S15_bc12__testmultiplegenomes.RAST.CDS.4694

148. Lysophospholipase L2 (2-acylglycerophosphoglycerol, n-C14:1)
   2-Acyl-sn-glycero-3-phosphoglycerol (n-C14:1) + Water => Glycerophosphoglycerol + proton + tetradecenoate (n-C14:1)  (cytosol)
   Genes: Shewanella_baltica_S15_bc12__testmultiplegenomes.RAST.CDS.4694

149. Lysophospholipase L2 (2-acylglycerophosphoglycerol, n-C16:0)
   2-Acyl-sn-glycero-3-phosphoglycerol (n-C16:0) + Water => Glycerophosphoglycerol + proton + Hexadecanoate (n-C16:0)  (cytosol)
   Genes: Shewanella_baltica_S15_bc12__testmultiplegenomes.RAST.CDS.4694

150. Lysophospholipase L2 (2-acylglycerophosphoglycerol, n-C16:1)
   2-Acyl-sn-glycero-3-phosphoglycerol (n-C16:1) + Water => Glycerophosphoglycerol + proton + Hexadecenoate (n-C16:1)  (cytosol)
   Genes: Shewanella_baltica_S15_bc12__testmultiplegenomes.RAST.CDS.4694

151. Lysophospholipase L2 (2-acylglycerophosphoglycerol, n-C18:0)
   2-Acyl-sn-glycero-3-phosphoglycerol (n-C18:0) + Water => Glycerophosphoglycerol + proton + octadecanoate (n-C18:0)  (cytosol)
   Genes: Shewanella_baltica_S15_bc12__testmultiplegenomes.RAST.CDS.4694

152. Lysophospholipase L2 (2-acylglycerophosphoglycerol, n-C18:1)
   2-Acyl-sn-glycero-3-phosphoglycerol (n-C18:1) + Water => Glycerophosphoglycerol + proton + octadecenoate (n-C18:1)  (cytosol)
   Genes: Shewanella_baltica_S15_bc12__testmultiplegenomes.RAST.CDS.4694

153. Malonyl-ACP synthase
   Acetoacetyl-ACP + Carbon dioxide + Coenzyme A => Acetyl-CoA + proton + Malonyl-[acyl-carrier protein]  (cytosol)
   Genes: Shewanella_baltica_S15_bc12__testmultiplegenomes.RAST.CDS.2752 or Shewanella_baltica_S15_bc12__testmultiplegenomes.RAST.CDS.1814